One subsystem of Path2Models BMID000000142352, a genome-scale metabolic model of Pseudomonas sp. UW4: 44 reactions and 43 genes.
The model assigns no subsystems; reactions are grouped by the KEGG pathway of their KEGG reaction, so a group may be only a fragment of its pathway. Arrows are two-way because the pipeline did not curate directions.

1. ATP:UMP phosphotransferase, EC 2.7.4.14, 2.7.4.22, 2.7.4.25, 2.7.4.4
   UDP + ADP ⇌ ATP + UMP(2-)  (intracellular)
   Genes: PputUW4_01090 or PputUW4_01363
   KEGG R00158

2. UMP:diphosphate phospho-alpha-D-ribosyltransferase, EC 2.4.2.9
   uracil + 5-phosphoribosyl diphosphate ⇌ diphosphate(3-) + UMP(2-)  (intracellular)
   Genes: PputUW4_04563 or PputUW4_05110
   KEGG R00966

3. Orotidine-5'-phosphate:diphosphate phospho-alpha-D-ribosyl-transferase, EC 2.4.2.10
   orotate + 5-phosphoribosyl diphosphate ⇌ diphosphate(3-) + orotidine 5'-phosphate(3-)  (intracellular)
   Genes: PputUW4_05328
   KEGG R01870

4. orotidine-5'-phosphate carboxy-lyase (UMP-forming), EC 4.1.1.23
   H(+) + orotidine 5'-phosphate(3-) ⇌ CO(2) + UMP(2-)  (intracellular)
   Genes: PputUW4_04085
   KEGG R00965

5. Uridine 5'-monophosphate phosphohydrolase, EC 3.1.3.1, 3.1.3.2, 3.1.3.25, 3.1.3.31, 3.1.3.5, 3.1.4.16
   H2O + UMP(2-) ⇌ uridine + phosphate  (intracellular)
   Genes: PputUW4_01116 or PputUW4_01419 or PputUW4_01671
   KEGG R00963

6. UDP-glucose glucophosphohydrolase, EC 3.6.1.45, 3.6.1.8, 3.6.1.9
   H2O + UDP-D-glucose(2-) ⇌ 2 H(+) + UMP(2-) + alpha-D-glucose 1-phosphate(2-)  (intracellular)
   Genes: PputUW4_04104
   KEGG R00287

7. Uridine triphosphate pyrophosphohydrolase, EC 3.1.3.31, 3.1.4.1, 3.6.1.19, 3.6.1.23, 3.6.1.8, 3.6.1.9
   H(+) + diphosphate(3-) + UMP(2-) ⇌ UTP (3-) + H2O  (intracellular)
   Genes: PputUW4_04104 or PputUW4_05123
   KEGG R00662

8. UTP:RNA uridylyltransferase, EC 2.7.7.48, 2.7.7.52, 2.7.7.6
   diphosphate(3-) + A 3'-phosphopolynucleotide ⇌ UTP (3-) + A 3'-phosphopolynucleotide  (intracellular)
   Genes: PputUW4_04859 or PputUW4_04890 or PputUW4_04891 or PputUW4_05335
   KEGG R00443

9. polyribonucleotide:phosphate uridylyltransferase, EC 2.7.7.8
   UDP + A 3'-phosphopolynucleotide ⇌ A 3'-phosphopolynucleotide + phosphate  (intracellular)
   Genes: PputUW4_00710
   KEGG R00438

10. CTP:RNA cytidylyltransferase (DNA-directed), EC 2.7.7.48, 2.7.7.6
   A 3'-phosphopolynucleotide + CTP(3-) ⇌ diphosphate(3-) + A 3'-phosphopolynucleotide  (intracellular)
   Genes: PputUW4_04859 or PputUW4_04890 or PputUW4_04891 or PputUW4_05335
   KEGG R00442

11. polyribonucleotide:phosphate cytidylyltransferase, EC 2.7.7.8
   CDP + A 3'-phosphopolynucleotide ⇌ A 3'-phosphopolynucleotide + phosphate  (intracellular)
   Genes: PputUW4_00710
   KEGG R00440

12. Deoxycytidine triphosphate:DNA deoxynucleotidyltransferase (DNA-directed), EC 2.7.7.7
   diphosphate(3-) + DNA ⇌ dCTP(3-) + DNA  (intracellular)
   Genes: PputUW4_00002 or PputUW4_00070 or PputUW4_00952 or PputUW4_01103 or PputUW4_02878 or PputUW4_03578 or PputUW4_04027 or PputUW4_04737 or PputUW4_04772 or PputUW4_04993
   KEGG R00377

13. ATP:dCDP phosphotransferase, EC 2.7.4.6
   H(+) + ATP + dCDP ⇌ dCTP(3-) + ADP  (intracellular)
   Genes: PputUW4_00935
   KEGG R02326

14. dCTP aminohydrolase, EC 3.5.4.13, 3.5.4.14
   H(+) + H2O + dCTP(3-) ⇌ NH4(+) + dUTP(3-)  (intracellular)
   Genes: PputUW4_01151
   KEGG R02325

15. dUTP nucleotidohydrolase, EC 3.6.1.19, 3.6.1.23
   H2O + dUTP(3-) ⇌ H(+) + diphosphate(3-) + dUMP  (intracellular)
   Genes: PputUW4_05325 or PputUW4_05123
   KEGG R02100

16. ATP:dUMP phosphotransferase, EC 2.7.4.14, 2.7.4.22, 2.7.4.25, 2.7.4.4, 2.7.4.9, 2.7.4.-
   dUDP + ADP ⇌ dUMP + ATP  (intracellular)
   Genes: PputUW4_04028
   KEGG R02098

17. 5,10-Methylenetetrahydrofolate:dUMP C-methyltransferase, EC 2.1.1.45
   (6R)-5,10-methylenetetrahydrofolate + dUMP ⇌ dTMP + dihydrofolate(2-)  (intracellular)
   Genes: PputUW4_05168
   KEGG R02101

18. ATP:dTMP phosphotransferase, EC 2.7.4.12, 2.7.4.9
   dTDP + ADP ⇌ dTMP + ATP  (intracellular)
   Genes: PputUW4_04028
   KEGG R02094

19. Thymidylate 5'-phosphohydrolase, EC 3.1.3.35, 3.1.3.5
   H2O + dTMP ⇌ thymidine + phosphate  (intracellular)
   Genes: PputUW4_01116 or PputUW4_01419 or PputUW4_01671
   KEGG R01569

20. deoxythymidine triphosphate:DNA deoxynucleotidyltransferase (DNA-directed), EC 2.7.7.7
   diphosphate(3-) + DNA ⇌ dTTP(3-) + DNA  (intracellular)
   Genes: PputUW4_00002 or PputUW4_00070 or PputUW4_00952 or PputUW4_01103 or PputUW4_02878 or PputUW4_03578 or PputUW4_04027 or PputUW4_04737 or PputUW4_04772 or PputUW4_04993
   KEGG R00378

21. ATP:dTDP phosphotransferase, EC 2.7.4.6
   H(+) + dTDP + ATP ⇌ dTTP(3-) + ADP  (intracellular)
   Genes: PputUW4_00935
   KEGG R02093

22. CTP diphosphohydrolase (diphosphate-forming), EC 3.6.1.-, 3.6.1.19, 3.6.1.8
   H2O + CTP(3-) ⇌ H(+) + diphosphate(3-) + CMP  (intracellular)
   Genes: PputUW4_04104
   KEGG R00515

23. ATP:dUDP phosphotransferase, EC 2.7.4.6
   H(+) + ATP + dUDP ⇌ dUTP(3-) + ADP  (intracellular)
   Genes: PputUW4_00935
   KEGG R02331

24. CTP aminohydrolase, EC 3.5.4.13
   H(+) + H2O + CTP(3-) ⇌ UTP (3-) + NH4(+)  (intracellular)
   Genes: PputUW4_01151
   KEGG R00568

25. UTP:ammonia ligase (ADP-forming), EC 6.3.4.2
   2 H(+) + CTP(3-) + ADP + phosphate ⇌ UTP (3-) + NH4(+) + ATP  (intracellular)
   Genes: PputUW4_01106
   KEGG R00571

26. ATP:UDP phosphotransferase, EC 2.7.4.6
   H(+) + UDP + ATP ⇌ UTP (3-) + ADP  (intracellular)
   Genes: PputUW4_00935
   KEGG R00156

27. UTP:L-glutamine amido-ligase (ADP-forming), EC 6.3.4.2
   2 H(+) + CTP(3-) + ADP + L-glutamate + phosphate ⇌ UTP (3-) + H2O + ATP + L-glutamine zwitterion  (intracellular)
   Genes: PputUW4_01106
   KEGG R00573

28. hydrogen-carbonate:L-glutamine amido-ligase (ADP-forming, carbamate-phosphorylating), EC 6.3.5.5
   H2O + 2 ATP + L-glutamine zwitterion + bicarbonate ⇌ 2 H(+) + carbamoyl phosphate(2-) + 2 ADP + L-glutamate + phosphate  (intracellular)
   Genes: PputUW4_00693 or PputUW4_00694
   KEGG R00575

29. carbamoyl-phosphate:L-aspartate carbamoyltransferase, EC 2.1.3.2
   H(+) + N-carbamoyl-L-aspartate(2-) + phosphate ⇌ carbamoyl phosphate(2-) + L-aspartate(1-)  (intracellular)
   Genes: PputUW4_05111
   KEGG R01397

30. (S)-dihydroorotate:fumarate oxidoreductase, EC 1.3.98.1
   orotate + succinate(2-) ⇌ (S)-dihydroorotate + fumarate(2-)  (intracellular)
   Genes: PputUW4_03610
   KEGG R01867

31. (S)-dihydroorotate amidohydrolase, EC 3.5.2.3
   H2O + (S)-dihydroorotate ⇌ H(+) + N-carbamoyl-L-aspartate(2-)  (intracellular)
   Genes: PputUW4_04404 or PputUW4_05112
   KEGG R01993

32. (S)-dihydroorotate:quinone oxidoreductase, EC 1.3.5.2
   orotate + a quinol ⇌ a quinone + (S)-dihydroorotate  (intracellular)
   Genes: PputUW4_03610
   KEGG R01868

33. (S)-dihydroorotate:NAD+ oxidoreductase, EC 1.3.1.14, 1.3.3.2, 1.3.99.11
   H(+) + NADH(2-) + orotate ⇌ (S)-dihydroorotate + NAD(+)  (intracellular)
   Genes: PputUW4_03610
   KEGG R01869

34. 5,6-Dihydrouracil amidohydrolase, EC 3.5.2.2
   H2O + 5,6-dihydrouracil ⇌ H(+) + N-carbamoyl-beta-alaninate  (intracellular)
   Genes: PputUW4_02928
   KEGG R02269

35. ATP:CDP phosphotransferase, EC 2.7.4.3, 2.7.4.6
   H(+) + CDP + ATP ⇌ CTP(3-) + ADP  (intracellular)
   Genes: PputUW4_00935
   KEGG R00570

36. ATP:CMP phosphotransferase, EC 2.7.4.14, 2.7.4.25, 2.7.4.3
   CDP + ADP ⇌ ATP + CMP  (intracellular)
   Genes: PputUW4_01363
   KEGG R00512

37. Cytidine-5'-monophosphate phosphohydrolase, EC 3.1.3.1, 3.1.3.2, 3.1.3.5
   H2O + CMP ⇌ cytidine + phosphate  (intracellular)
   Genes: PputUW4_01116 or PputUW4_01419 or PputUW4_01671
   KEGG R00511

38. 5,6-Dihydrothymine amidohydrolase, EC 3.5.2.2
   H2O + 5,6-dihydrothymine ⇌ H(+) + 3-ureido-isobutyrate  (intracellular)
   Genes: PputUW4_02928
   KEGG R03055

39. 2'-Deoxyuridine 5'-diphosphate:oxidized-thioredoxin 2'-oxidoreductase, EC 1.17.4.1
   thioredoxin + UDP ⇌ thioredoxin disulfide + H2O + dUDP  (intracellular)
   Genes: PputUW4_04133 or PputUW4_04186
   KEGG R02018

40. NADPH:oxidized-thioredoxin oxidoreductase, EC 1.6.4.5, 1.8.1.9
   H(+) + thioredoxin disulfide + NADPH ⇌ thioredoxin + NADP(+)  (intracellular)
   Genes: PputUW4_00805 or PputUW4_01829
   KEGG R02016

41. 2'-Deoxycytidine diphosphate:oxidized-thioredoxin 2'-oxidoreductase, EC 1.17.4.1
   thioredoxin + CDP ⇌ thioredoxin disulfide + H2O + dCDP  (intracellular)
   Genes: PputUW4_04133 or PputUW4_04186
   KEGG R02024

42. ATP:dCMP phosphotransferase, EC 2.7.4.14, 2.7.4.25, 2.7.4.-
   dCDP + ADP ⇌ dCMP(2-) + ATP  (intracellular)
   Genes: PputUW4_01363
   KEGG R01665

43. 2'-Deoxycytidine 5'-monophosphate phosphohydrolase, EC 3.1.3.-, 3.1.3.5
   H2O + dCMP(2-) ⇌ 2'-deoxycytidine + phosphate  (intracellular)
   Genes: PputUW4_01116 or PputUW4_01419 or PputUW4_01671
   KEGG R01664

44. dCDP nucleotidohydrolase, EC 3.6.1.12, 3.6.1.15, 3.6.1.19, 3.6.1.6, 3.6.1.9
   H2O + dCDP ⇌ H(+) + dCMP(2-) + phosphate  (intracellular)
   Genes: PputUW4_01363
   KEGG R01667

Subsystem: Pyrimidine metabolism